Clostridium_paraputrificum (ChildrenGutMicrobialGEMs): Butanoate metabolism
Organism: Clostridium paraputrificum
3 reactions.

- H+ + Butyryl-CoA + Phosphate ⇌ CoA + Butanoylphosphate in the cytosol. Butanoyl-CoA:orthophosphate butanoyltransferase (EC 2.3.1.19), no gene assigned.
- H+ + ATP + Butyrate ⇌ ADP + Butanoylphosphate in the cytosol. ATP:butyrate 1-phosphotransferase (EC 2.7.2.7), no gene assigned.
- H+ + NADH + Butanal ⇌ NAD + n-Butanol in the cytosol. rxn02527 (EC 1.1.1.-), no gene assigned.